Aminosugar metabolism in Enterococcus faecalis TX0043
Subsystem of AGORA2 Enterococcus faecalis TX0043, a genome-scale metabolic model of Enterococcus faecalis TX0043, version 2.01. It holds 14 reactions and 23 genes.

reaction | equation | compartment | EC | gene rule | PMID
N-Acetylglucosamine Kinase | N-acetyl-D-glucosamine + ATP -> N-acetyl-D-glucosamine 6-phosphate(2-) + ADP + proton | cytosol | 2.7.1.59 | - | -
Phosphoacetylglucosamine Mutase | N-acetyl-D-glucosamine 6-phosphate(2-) <-> N-Acetyl-D-glucosamine 1-phosphate | cytosol | 5.4.2.3 | WP_002356179.1 or HMPREF9503_RS08835 | -
UDP-N-Acetylglucosamine Diphosphorylase | N-Acetyl-D-glucosamine 1-phosphate + proton + UTP -> Diphosphate + UDP-N-acetyl-alpha-D-glucosamine(2-) | cytosol | 2.7.7.23 | 749500.3.2219_5_4.peg | -
UDP-N-acetylglucosamine 2-epimerase | UDP-N-acetyl-alpha-D-glucosamine(2-) <-> UDP-N-acetyl-D-mannosamine | cytosol | 5.1.3.14 | HMPREF9503_RS08210 or WP_002398688.1 | -
beta-1,4-N-acetylmannosaminyltransferase | UDP-N-acetyl-D-mannosamine + Undecaprenyl diphospho N-acetyl-glucosamine <-> N-Acetyl-beta-D-mannosaminyl-1,4-N-acetyl-D- glucosaminyldiphosphoundecaprenol + proton + UDP | cytosol | 2.4.1.187 | - | -
UDP-N-acetyl-D-glucosamine 2-epimerase (Hydrolysis) | Water + UDP-N-acetyl-alpha-D-glucosamine(2-) <-> N-acetyl-D-mannosamine + proton + UDP | cytosol | 3.2.1.183, 5.1.3.14, 5.1.3.7 | WP_002398688.1 or HMPREF9503_RS08210 | -
N-Acetyl-D-Mannosamine Kinase | N-acetyl-D-mannosamine + ATP -> N-acetyl-D-mannosamine 6-phosphate(2-) + ADP + proton | cytosol | 2.7.1.60 | WP_002360061.1 | -
N-acetylmannosamine 6-phosphate epimerase | N-acetyl-D-mannosamine 6-phosphate(2-) <-> N-acetyl-D-glucosamine 6-phosphate(2-) | cytosol | 5.1.3.9 | WP_002370615.1 or WP_002363072.1 or HMPREF9503_RS13715 | -
N-Acetylglucosamine-6-Phosphate Deacetylase | N-acetyl-D-glucosamine 6-phosphate(2-) + Water -> Acetate + D-Glucosamine 6-phosphate | cytosol | 3.5.1.25 | WP_002357814.1 or HMPREF9503_RS11570 | -
Glucosamine-6-Phosphate Deaminase | D-Glucosamine 6-phosphate + Water -> D-Fructose 6-phosphate + Ammonium | cytosol | 3.5.99.6 | (WP_002398859.1 or HMPREF9503_RS15170 or HMPREF9503_RS15245) or WP_002357547.1 | -
Glutamine-Fructose-6-Phosphate Transaminase | D-Fructose 6-phosphate + L-glutamine -> D-Glucosamine 6-phosphate + L-glutamate | cytosol | 2.6.1.16 | 749500.3.242.peg | -
UDP-N-Acetylglucosamine 4-Epimerase | UDP-N-acetyl-alpha-D-glucosamine(2-) <-> UDP-N-acetyl-D-galactosamine(2-) | cytosol | 5.1.3.7 | HMPREF9503_RS06940 or HMPREF9503_RS05390 or HMPREF9503_RS04380 | -
UDP-N-acetylglucosamine 1-carboxyvinyltransferase (EC 2.5.1.7) | Phosphoenolpyruvate + UDP-N-acetyl-alpha-D-glucosamine(2-) <-> hydrogenphosphate + UDP-N-acetyl-3-O-(1-carboxyvinyl)-D-glucosamine | cytosol | 2.5.1.7 | WP_002356562.1 or WP_002357969.1 or HMPREF9503_RS12895 or HMPREF9503_RS07200 | -
UDPglucosamine 4-epimerase | UDP-glucosamine <-> UDP-galactosamine | cytosol | - | HMPREF9503_RS04380 or HMPREF9503_RS05390 or HMPREF9503_RS06940 | -

Genes: WP_002356179.1, HMPREF9503_RS08835, WP_002357814.1, HMPREF9503_RS11570, WP_002370615.1, WP_002363072.1, HMPREF9503_RS13715, WP_002360061.1, HMPREF9503_RS04380, HMPREF9503_RS05390, HMPREF9503_RS06940, WP_002398859.1, HMPREF9503_RS15170, HMPREF9503_RS15245, WP_002357547.1, 749500.3.242.peg, HMPREF9503_RS08210, WP_002398688.1, WP_002356562.1, WP_002357969.1, HMPREF9503_RS12895, HMPREF9503_RS07200, 749500.3.2219_5_4.peg